One subsystem of AGORA2 Escherichia coli KTE123, a genome-scale metabolic model of Escherichia coli KTE123, version 2.01: 12 reactions and 21 genes.

1. Alanyl Aminopeptidase (Cys-Gly), EC 3.4.11.1, 3.4.11.2, 3.4.11.23, 3.4.13.-, 3.4.13.18
   L-cysteinylglycine + H2O => L-cysteine + Glycine  (cytosol)
   Genes: A1YA_RS12545 or A1YA_RS14210 or A1YA_RS01495 or A1YA_RS08710 or A1YA_RS12090 or A1YA_RS09295 or (A1YA_RS00915 or WP_000133562.1) or (A1YA_RS13670 or A1YA_RS09295)

2. Gamma-Glutamylcysteine Synthetase, EC 6.3.2.2
   ATP + L-cysteine + L-glutamate => ADP + gamma-L-Glutamyl-L-cysteine + H+ + phosphate  (cytosol)
   Genes: A1YA_RS22895 or WP_000611804.1

3. Glutathione Synthetase, EC 6.3.2.3
   ATP + gamma-L-Glutamyl-L-cysteine + Glycine => ADP + Reduced glutathione + H+ + phosphate  (cytosol)
   Genes: WP_000593260.1 or A1YA_RS21565

4. Glutathione: 15-HPETE oxidoreductase
   15(S)-HPETE(1-) + 2 Reduced glutathione <=> Oxidized glutathione + H2O + (15S)-15-Hydroxy-5,8,11-cis-13-trans-eicosatetraenoate  (cytosol)
   Genes: WP_001154198.1 or A1YA_RS05355

5. glutathione disulfide reductase, EC 1.8.1.7
   2 Reduced glutathione + NADP+ <=> Oxidized glutathione + H+ + NADPH  (cytosol)
   Genes: A1YA_RS18650

6. Glutathione Peroxidase, EC 1.11.1.9
   2 Reduced glutathione + Hydrogen peroxide => Oxidized glutathione + 2 H2O  (cytosol)
   Genes: (A1YA_RS05355 or WP_001154198.1) or (WP_001154198.1 or A1YA_RS05355)

7. Glutathione:poly(4-glutamyl-cysteinyl)glycine 4-glutamylcysteinyltransferase
   (gamma-Glutamylcysteine)n-glycine + Reduced glutathione <=> [Glu(-Cys)]n+1-Gly + Glycine  (cytosol)
   Genes: WP_000595136.1

8. 5-Oxoproline Amidohydrolase (ATP-Hydrolysing) (Ir), EC 3.5.2.9
   5-oxoprolinate + ATP + 2 H2O => ADP + L-glutamate + H+ + phosphate  (cytosol)
   Genes: A1YA_RS21610 or WP_000105562.1

9. (5-Glutamyl)-peptide:amino-acid 5-glutamyltransferase, EC 2.3.2.2
   L-3-Cyanoalanine + L-glutamate + H+ <=> gamma-Glutamyl-beta-cyanoalanine + H2O  (cytosol)
   Genes: A1YA_RS18950

10. (5-Glutamyl)-peptide:amino-acid 5-glutamyltransferase, EC 2.3.2.2
   L-3-Cyanoalanine + L-glutamate + 2 H+ => gamma-Glutamyl-3-aminopropiononitrile + CO2 + H2O  (cytosol)
   Genes: A1YA_RS18950

11. Gamma-glutamyltransferase, EC 2.3.2.2
   L-cysteinylglycine + L-glutamate => Reduced glutathione + H2O  (cytosol)
   Genes: A1YA_RS18950

12. trypanothione:hydroperoxide oxidoreductase
   N1,N8-Bis(glutathionyl)spermidine + Hydroperoxide <=> H2O + ROH + Trypanothione disulfide  (cytosol)
   Genes: WP_001068682.1

Subsystem: Glutathione metabolism